One subsystem of Result_Arabidopsis_CoreModel (ankueken/SCC), a genome-scale metabolic model of Arabidopsis thaliana: 3 reactions.

1. Maintenance
   Adenosine triphosphate + H2O, water => Adenosine diphosphate + H+, proton + Orthophosphate  (cytosol)
   Genes: unknown gene

2. Maintenance
   H2O, water + Adenosine triphosphate => H+, proton + Adenosine diphosphate + Orthophosphate  (chloroplast)
   Genes: unknown gene

3. Maintenance
   H2O, water + Adenosine triphosphate => H+, proton + Adenosine diphosphate + Orthophosphate  (mitochondrion)
   Genes: unknown gene

Subsystem: maintenance